Mergem of Model Exported from COBRA Toolbox translated to bigg (mergem v1.1.0) (felipeg210303/GEMcompare): Transport, Inner Membrane
Organism: an organism or community that the file does not name
35 reactions and 2 genes.
The model file names no subsystems; reactions are grouped by the subsystem or pathway that their identifiers have in BiGG, VMH, KEGG or MetaCyc, so a group may be only a fragment of its pathway.

- Allantoin [extracellular space] + H+ [extracellular space] → Allantoin [cytoplasm] + H+ [cytoplasm]. Allantoin transport in via proton symport, no gene assigned.
- CO2 [extracellular space] ⇌ CO2 [cytoplasm]. CO2 transporter via diffusion, encoded by GAP.
- D-Glucose 6-phosphate [extracellular space] + 2 Phosphate [cytoplasm] → D-Glucose 6-phosphate [cytoplasm] + 2 Phosphate [extracellular space]. Glucose-6-phosphate transport via phosphate antiport, no gene assigned.
- ATP [cytoplasm] + H2O [cytoplasm] + Maltotriose [extracellular space] → ADP [cytoplasm] + H+ [cytoplasm] + Maltotriose [cytoplasm] + Phosphate [cytoplasm]. Maltotriose transport via ABC system (EC 3.6.3), no gene assigned.
- H+ [extracellular space] + Melibiose [extracellular space] → H+ [cytoplasm] + Melibiose [cytoplasm]. Melibiose transport in via symport, encoded by GAP.
- H+ [extracellular space] + L-Methionine [cytoplasm] → H+ [cytoplasm] + L-Methionine [extracellular space]. L methionine transport out via proton antiport, no gene assigned.
- H+ [extracellular space] + Pyruvate [extracellular space] ⇌ H+ [cytoplasm] + Pyruvate [cytoplasm]. Pyruvate transport in via proton symport, encoded by GAP.
- H+ [extracellular space] + Thymine [extracellular space] ⇌ H+ [cytoplasm] + Thymine [cytoplasm]. Thymine transport inout via proton symport, no gene assigned.
- Cis-Aconitate → in the extracellular space. Cisaconitate exchange, encoded by EX.
- L-Aspartate → in the extracellular space. L-Aspartate exchange, encoded by EX.
- Formamide → in the extracellular space. Formamide exchange, encoded by EX.
- Indole → in the extracellular space. Indole exchange, encoded by EX.
- Uracil → in the extracellular space. Uracil exchange, encoded by EX.
- H+ [extracellular space] + L-Leucine [extracellular space] ⇌ H+ [cytoplasm] + L-Leucine [cytoplasm]. L leucine reversible transport via proton symport, no gene assigned.
- ATP [cytoplasm] + H2O [cytoplasm] + L-Histidine [extracellular space] → ADP [cytoplasm] + H+ [cytoplasm] + L-Histidine [cytoplasm] + Phosphate [cytoplasm]. histidine ABC transporter, ATP-binding protein hisP (TC 3.A.1.3.1);Probable amino-acid ABC transporter permease protein ytmM(BSU... <Preview truncated at 128 characters> (EC 3.6.3.21), no gene assigned.
- Cellobiose [extracellular space] + Phosphoenolpyruvate [cytoplasm] → 6-Phospho-beta-D-glucosyl-(1,4)-D-glucose [cytoplasm] + Pyruvate [cytoplasm]. Cellobiose transport via PEPPyr PTS, no gene assigned.
- Phosphoenolpyruvate + Salicin → Pyruvate + Salicin 6-phosphate in the cytoplasm. Salicin transport via PEP:Pyr PTS, no gene assigned.
- Beta-Alanine [extracellular space] + H+ [extracellular space] → Beta-Alanine [cytoplasm] + H+ [cytoplasm]. Beta Alanine transport in via proton symport, no gene assigned.
- H+ [extracellular space] + Manganese [extracellular space] → H+ [cytoplasm] + Manganese [cytoplasm]. Manganese transport in via proton symport, no gene assigned.
- L-Aspartate [extracellular space] + 2 H+ [extracellular space] → L-Aspartate [cytoplasm] + 2 H+ [cytoplasm]. Aspartate transport via proton symport (2 H), no gene assigned.
- L-Glutamate [extracellular space] + H+ [extracellular space] → L-Glutamate [cytoplasm] + H+ [cytoplasm]. L glutamate transport via proton symport  reversible, no gene assigned.
- Deoxycytidine [extracellular space] + H+ [extracellular space] → Deoxycytidine [cytoplasm] + H+ [cytoplasm]. Deoxycytidine transport in via proton symport, no gene assigned.
- Adenosine [extracellular space] + H+ [extracellular space] ⇌ Adenosine [cytoplasm] + H+ [cytoplasm]. Adenosine transport in via proton symport, no gene assigned.
- H+ [extracellular space] + Inosine [extracellular space] ⇌ H+ [cytoplasm] + Inosine [cytoplasm]. Inosine transport in via proton symport, no gene assigned.
- D-Glucose [extracellular space] + H+ [extracellular space] → D-Glucose [cytoplasm] + H+ [cytoplasm]. D-glucose transport in via proton symport, no gene assigned.
- H+ [extracellular space] + D-Lactate [extracellular space] ⇌ H+ [cytoplasm] + D-Lactate [cytoplasm]. D lactate transport via proton symport, no gene assigned.
- Glycolate [extracellular space] + H+ [extracellular space] ⇌ Glycolate [cytoplasm] + H+ [cytoplasm]. Glycolate transport via proton symport, reversible, no gene assigned.
- Glycine betaine [extracellular space] + H+ [extracellular space] ⇌ Glycine betaine [cytoplasm] + H+ [cytoplasm]. Glycine betaine transport via proton symport, reversible, no gene assigned.
- D-Mannitol + Phosphoenolpyruvate → D-Mannitol 1-phosphate + Pyruvate in the cytoplasm. Mannitol transport via PEP:Pyr PTS, no gene assigned.
- ATP [cytoplasm] + Calcium [cytoplasm] + H2O [cytoplasm] → ADP [cytoplasm] + Calcium [extracellular space] + H+ [cytoplasm] + Phosphate [cytoplasm]. Calcium efflux  via ABC system (EC 3.6.3, 3.6.3.8), no gene assigned.
- ATP [cytoplasm] + H2O [cytoplasm] + Taurine [extracellular space] → ADP [cytoplasm] + H+ [cytoplasm] + Phosphate [cytoplasm] + Taurine [cytoplasm]. Taurine transport via ABC system (EC 3.6.3.36), no gene assigned.
- Phosphoenolpyruvate [cytoplasm] + Trehalose [extracellular space] → Pyruvate [cytoplasm] + Alpha,alpha-Trehalose 6-phosphate [cytoplasm]. Trehalose transport via PEP:Pyr PTS (EC 2.7.1.69), no gene assigned.
- Chromate [cytoplasm] + H+ [extracellular space] → Chromate [extracellular space] + H+ [cytoplasm]. Chromate transport out via proton antiport, no gene assigned.
- H+ [extracellular space] + Potassium [extracellular space] + Zinc [cytoplasm] → H+ [cytoplasm] + Potassium [cytoplasm] + Zinc [extracellular space]. Zinc transport out via antiport, no gene assigned.
- Potassium [cytoplasm] + Ammonium [extracellular space] → Potassium [extracellular space] + Ammonium [cytoplasm]. Ammonium transport out via K+ antiport, no gene assigned.